A KEGG organism pathway
Organism: Rickettsia rickettsii Sheila Smith (Prokaryotes > Bacteria > Alphaproteobacteria > Rickettsia) (part 1 of 3)
Projected from a reference pathway through KEGG orthologs, so not all of it need apply to this organism.

## Reaction sequence 1
Step 1: Acetyl-[acyl-carrier protein] + Malonyl-[acyl-carrier protein] <=> Acetoacetyl-[acp]. Acetyl-[acyl-carrier protein] + Malonyl-[acyl-carrier protein] <=> Acetoacetyl-[acp] + CO2 + Acyl-carrier protein (R04355, EC 2.3.1.179). Catalysed by 3-oxoacyl-[acyl-carrier-protein] synthase II: A1G_06510.
Step 2: Acetoacetyl-[acp] <=> (3R)-3-Hydroxybutanoyl-[acyl-carrier protein]. (3R)-3-Hydroxybutanoyl-[acyl-carrier protein] + NADP+ <=> Acetoacetyl-[acp] + NADPH + H+ (R04533, EC 1.1.1.100). Catalysed by 3-oxoacyl-[acyl-carrier protein] reductase: fabG (A1G_06495).
Step 3: (3R)-3-Hydroxybutanoyl-[acyl-carrier protein] <=> But-2-enoyl-[acyl-carrier protein]. (3R)-3-Hydroxybutanoyl-[acyl-carrier protein] <=> But-2-enoyl-[acyl-carrier protein] + H2O (R04428, EC 4.2.1.59). Catalysed by 3-hydroxyacyl-[acyl-carrier-protein] dehydratase: fabZ (A1G_00040).
Step 4: But-2-enoyl-[acyl-carrier protein] <=> Butyryl-[acp]. Butyryl-[acp] + NAD+ <=> But-2-enoyl-[acyl-carrier protein] + NADH + H+ (R04429, EC 1.3.1.9). Catalysed by enoyl-[acyl-carrier protein] reductase I: A1G_02800. Alternatively: Butyryl-[acp] + NADP+ <=> But-2-enoyl-[acyl-carrier protein] + NADPH + H+ (R04430, EC 1.3.1.10). Catalysed by enoyl-[acyl-carrier protein] reductase I: A1G_02800.
Step 5: Butyryl-[acp] + Malonyl-[acyl-carrier protein] <=> 3-Oxohexanoyl-[acp]. Butyryl-[acp] + Malonyl-[acyl-carrier protein] <=> 3-Oxohexanoyl-[acp] + CO2 + Acyl-carrier protein (R04952, EC 2.3.1.179). Catalysed by 3-oxoacyl-[acyl-carrier-protein] synthase II: A1G_06510.
Step 6: 3-Oxohexanoyl-[acp] <=> (3R)-3-Hydroxyhexanoyl-[acyl-carrier protein]. (3R)-3-Hydroxyhexanoyl-[acyl-carrier protein] + NADP+ <=> 3-Oxohexanoyl-[acp] + NADPH + H+ (R04953, EC 1.1.1.100). Catalysed by 3-oxoacyl-[acyl-carrier protein] reductase: fabG.
Step 7: (3R)-3-Hydroxyhexanoyl-[acyl-carrier protein] <=> trans-Hex-2-enoyl-[acp]. (3R)-3-Hydroxyhexanoyl-[acyl-carrier protein] <=> trans-Hex-2-enoyl-[acp] + H2O (R04954, EC 4.2.1.59). Catalysed by 3-hydroxyacyl-[acyl-carrier-protein] dehydratase: fabZ.
Step 8: trans-Hex-2-enoyl-[acp] <=> Hexanoyl-[acp]. Hexanoyl-[acp] + NAD+ <=> trans-Hex-2-enoyl-[acp] + NADH + H+ (R04955, EC 1.3.1.9). Catalysed by enoyl-[acyl-carrier protein] reductase I: A1G_02800. Alternatively: Hexanoyl-[acp] + NADP+ <=> trans-Hex-2-enoyl-[acp] + NADPH + H+ (R04956, EC 1.3.1.10). Catalysed by enoyl-[acyl-carrier protein] reductase I: A1G_02800.
Step 9: Hexanoyl-[acp] + Malonyl-[acyl-carrier protein] <=> 3-Oxooctanoyl-[acp]. Hexanoyl-[acp] + Malonyl-[acyl-carrier protein] <=> 3-Oxooctanoyl-[acp] + CO2 + Acyl-carrier protein (R04957, EC 2.3.1.179). Catalysed by 3-oxoacyl-[acyl-carrier-protein] synthase II: A1G_06510.
Step 10: 3-Oxooctanoyl-[acp] <=> (3R)-3-Hydroxyoctanoyl-[acyl-carrier protein]. (3R)-3-Hydroxyoctanoyl-[acyl-carrier protein] + NADP+ <=> 3-Oxooctanoyl-[acp] + NADPH + H+ (R04536, EC 1.1.1.100). Catalysed by 3-oxoacyl-[acyl-carrier protein] reductase: fabG.
Step 11: (3R)-3-Hydroxyoctanoyl-[acyl-carrier protein] <=> trans-Oct-2-enoyl-[acp]. (3R)-3-Hydroxyoctanoyl-[acyl-carrier protein] <=> trans-Oct-2-enoyl-[acp] + H2O (R04537, EC 4.2.1.59). Catalysed by 3-hydroxyacyl-[acyl-carrier-protein] dehydratase: fabZ.
Step 12: trans-Oct-2-enoyl-[acp] <=> Octanoyl-[acp]. Octanoyl-[acp] + NAD+ <=> trans-Oct-2-enoyl-[acp] + NADH + H+ (R04958, EC 1.3.1.9). Catalysed by enoyl-[acyl-carrier protein] reductase I: A1G_02800. Alternatively: Octanoyl-[acp] + NADP+ <=> trans-Oct-2-enoyl-[acp] + NADPH + H+ (R04959, EC 1.3.1.10). Catalysed by enoyl-[acyl-carrier protein] reductase I: A1G_02800.
Step 13: Octanoyl-[acp] + Malonyl-[acyl-carrier protein] <=> 3-Oxodecanoyl-[acp]. Octanoyl-[acp] + Malonyl-[acyl-carrier protein] <=> 3-Oxodecanoyl-[acp] + CO2 + Acyl-carrier protein (R04960, EC 2.3.1.179). Catalysed by 3-oxoacyl-[acyl-carrier-protein] synthase II: A1G_06510.
Step 14: 3-Oxodecanoyl-[acp] <=> (3R)-3-Hydroxydecanoyl-[acyl-carrier protein]. (3R)-3-Hydroxydecanoyl-[acyl-carrier protein] + NADP+ <=> 3-Oxodecanoyl-[acp] + NADPH (R04534, EC 1.1.1.100). Catalysed by 3-oxoacyl-[acyl-carrier protein] reductase: fabG.
Step 15: (3R)-3-Hydroxydecanoyl-[acyl-carrier protein] <=> trans-Dec-2-enoyl-[acp]. (3R)-3-Hydroxydecanoyl-[acyl-carrier protein] <=> trans-Dec-2-enoyl-[acp] + H2O (R04535, EC 4.2.1.59). Catalysed by 3-hydroxyacyl-[acyl-carrier-protein] dehydratase: fabZ.
Step 16: trans-Dec-2-enoyl-[acp] <=> Decanoyl-[acp]. Decanoyl-[acp] + NAD+ <=> trans-Dec-2-enoyl-[acp] + NADH + H+ (R04961, EC 1.3.1.9). Catalysed by enoyl-[acyl-carrier protein] reductase I: A1G_02800. Alternatively: Decanoyl-[acp] + NADP+ <=> trans-Dec-2-enoyl-[acp] + NADPH + H+ (R04962, EC 1.3.1.10). Catalysed by enoyl-[acyl-carrier protein] reductase I: A1G_02800.
Step 17: Decanoyl-[acp] + Malonyl-[acyl-carrier protein] <=> 3-Oxododecanoyl-[acp]. Decanoyl-[acp] + Malonyl-[acyl-carrier protein] <=> 3-Oxododecanoyl-[acp] + CO2 + Acyl-carrier protein (R04963, EC 2.3.1.179). Catalysed by 3-oxoacyl-[acyl-carrier-protein] synthase II: A1G_06510.
Step 18: 3-Oxododecanoyl-[acp] <=> (3R)-3-Hydroxydodecanoyl-[acyl-carrier protein]. (3R)-3-Hydroxydodecanoyl-[acyl-carrier protein] + NADP+ <=> 3-Oxododecanoyl-[acp] + NADPH + H+ (R04964, EC 1.1.1.100). Catalysed by 3-oxoacyl-[acyl-carrier protein] reductase: fabG.
Step 19: (3R)-3-Hydroxydodecanoyl-[acyl-carrier protein] <=> trans-Dodec-2-enoyl-[acp]. (3R)-3-Hydroxydodecanoyl-[acyl-carrier protein] <=> trans-Dodec-2-enoyl-[acp] + H2O (R04965, EC 4.2.1.59). Catalysed by 3-hydroxyacyl-[acyl-carrier-protein] dehydratase: fabZ.
Step 20: trans-Dodec-2-enoyl-[acp] <=> Dodecanoyl-[acyl-carrier protein]. Dodecanoyl-[acyl-carrier protein] + NAD+ <=> trans-Dodec-2-enoyl-[acp] + NADH + H+ (R04724, EC 1.3.1.9). Catalysed by enoyl-[acyl-carrier protein] reductase I: A1G_02800. Alternatively: Dodecanoyl-[acyl-carrier protein] + NADP+ <=> trans-Dodec-2-enoyl-[acp] + NADPH + H+ (R04725, EC 1.3.1.10). Catalysed by enoyl-[acyl-carrier protein] reductase I: A1G_02800.
Step 21: Dodecanoyl-[acyl-carrier protein] + Malonyl-[acyl-carrier protein] <=> 3-Oxotetradecanoyl-[acp]. Dodecanoyl-[acyl-carrier protein] + Malonyl-[acyl-carrier protein] <=> 3-Oxotetradecanoyl-[acp] + CO2 + Acyl-carrier protein (R04726, EC 2.3.1.179). Catalysed by 3-oxoacyl-[acyl-carrier-protein] synthase II: A1G_06510.
Step 22: 3-Oxotetradecanoyl-[acp] <=> (3R)-3-Hydroxytetradecanoyl-[acyl-carrier protein]. (3R)-3-Hydroxytetradecanoyl-[acyl-carrier protein] + NADP+ <=> 3-Oxotetradecanoyl-[acp] + NADPH + H+ (R04566, EC 1.1.1.100). Catalysed by 3-oxoacyl-[acyl-carrier protein] reductase: fabG.
Step 23: (3R)-3-Hydroxytetradecanoyl-[acyl-carrier protein] <=> trans-Tetradec-2-enoyl-[acp]. (3R)-3-Hydroxytetradecanoyl-[acyl-carrier protein] <=> trans-Tetradec-2-enoyl-[acp] + H2O (R04568, EC 4.2.1.59). Catalysed by 3-hydroxyacyl-[acyl-carrier-protein] dehydratase: fabZ.
Step 24: trans-Tetradec-2-enoyl-[acp] <=> Tetradecanoyl-[acp]. Tetradecanoyl-[acp] + NAD+ <=> trans-Tetradec-2-enoyl-[acp] + NADH + H+ (R04966, EC 1.3.1.9). Catalysed by enoyl-[acyl-carrier protein] reductase I: A1G_02800. Alternatively: Tetradecanoyl-[acp] + NADP+ <=> trans-Tetradec-2-enoyl-[acp] + NADPH + H+ (R04967, EC 1.3.1.10). Catalysed by enoyl-[acyl-carrier protein] reductase I: A1G_02800.
Step 25: Tetradecanoyl-[acp] + Malonyl-[acyl-carrier protein] <=> 3-Oxohexadecanoyl-[acp]. Tetradecanoyl-[acp] + Malonyl-[acyl-carrier protein] <=> 3-Oxohexadecanoyl-[acp] + CO2 + Acyl-carrier protein (R04968, EC 2.3.1.179). Catalysed by 3-oxoacyl-[acyl-carrier-protein] synthase II: A1G_06510.
Step 26: 3-Oxohexadecanoyl-[acp] <=> (3R)-3-Hydroxypalmitoyl-[acyl-carrier protein]. (3R)-3-Hydroxypalmitoyl-[acyl-carrier protein] + NADP+ <=> 3-Oxohexadecanoyl-[acp] + NADPH + H+ (R04543, EC 1.1.1.100). Catalysed by 3-oxoacyl-[acyl-carrier protein] reductase: fabG.
Step 27: (3R)-3-Hydroxypalmitoyl-[acyl-carrier protein] <=> trans-Hexadec-2-enoyl-[acp]. (3R)-3-Hydroxypalmitoyl-[acyl-carrier protein] <=> trans-Hexadec-2-enoyl-[acp] + H2O (R04544, EC 4.2.1.59). Catalysed by 3-hydroxyacyl-[acyl-carrier-protein] dehydratase: fabZ.
Step 28: trans-Hexadec-2-enoyl-[acp] <=> Hexadecanoyl-[acp]. Hexadecanoyl-[acp] + NAD+ <=> trans-Hexadec-2-enoyl-[acp] + NADH + H+ (R04969, EC 1.3.1.9). Catalysed by enoyl-[acyl-carrier protein] reductase I: A1G_02800. Alternatively: Hexadecanoyl-[acp] + NADP+ <=> trans-Hexadec-2-enoyl-[acp] + NADPH + H+ (R04970, EC 1.3.1.10). Catalysed by enoyl-[acyl-carrier protein] reductase I: A1G_02800.

## Reaction sequence 2
Step 1: Acetyl-CoA + Oxaloacetate <=> Citrate. Citrate + CoA <=> Acetyl-CoA + H2O + Oxaloacetate (R00351, EC 2.3.3.1). Catalysed by citrate synthase: gltA (A1G_07170).
Step 2: Citrate <=> Isocitrate. Citrate <=> cis-Aconitate + H2O (R01325, EC 4.2.1.3). Catalysed by aconitate hydratase: A1G_06750. Then: Isocitrate <=> cis-Aconitate + H2O (R01900, EC 4.2.1.3). Catalysed by aconitate hydratase: A1G_06750. Alternatively: Citrate <=> Isocitrate (R01324, EC 4.2.1.3). Catalysed by aconitate hydratase: A1G_06750.
Step 3: Isocitrate <=> 2-Oxoglutarate. Isocitrate + NADP+ <=> Oxalosuccinate + NADPH + H+ (R01899, EC 1.1.1.42). Catalysed by isocitrate dehydrogenase: A1G_02020. Then: Oxalosuccinate <=> 2-Oxoglutarate + CO2 (R00268, EC 1.1.1.42). Catalysed by isocitrate dehydrogenase: A1G_02020. Alternatively: Isocitrate + NADP+ <=> 2-Oxoglutarate + CO2 + NADPH + H+ (R00267, EC 1.1.1.42). Catalysed by isocitrate dehydrogenase: A1G_02020.
Step 4: 2-Oxoglutarate + Enzyme N6-(lipoyl)lysine => [Dihydrolipoyllysine-residue succinyltransferase] S-succinyldihydrolipoyllysine. 2-Oxoglutarate + Thiamin diphosphate <=> 3-Carboxy-1-hydroxypropyl-ThPP + CO2 (R00621, EC 1.2.4.2). Catalysed by 2-oxoglutarate dehydrogenase E1 component: A1G_01300. Then: 3-Carboxy-1-hydroxypropyl-ThPP + Enzyme N6-(lipoyl)lysine <=> [Dihydrolipoyllysine-residue succinyltransferase] S-succinyldihydrolipoyllysine + Thiamin diphosphate (R03316, EC 1.2.4.2). Catalysed by 2-oxoglutarate dehydrogenase E1 component: A1G_01300. Alternatively: 2-Oxoglutarate + Enzyme N6-(lipoyl)lysine <=> [Dihydrolipoyllysine-residue succinyltransferase] S-succinyldihydrolipoyllysine + CO2 (R01700, EC 1.2.4.2). Catalysed by 2-oxoglutarate dehydrogenase E1 component: A1G_01300.
Step 5: [Dihydrolipoyllysine-residue succinyltransferase] S-succinyldihydrolipoyllysine => Succinyl-CoA + Enzyme N6-(dihydrolipoyl)lysine. Succinyl-CoA + Enzyme N6-(dihydrolipoyl)lysine <=> CoA + [Dihydrolipoyllysine-residue succinyltransferase] S-succinyldihydrolipoyllysine (R02570, EC 2.3.1.61). Catalysed by 2-oxoglutarate dehydrogenase E2 component (dihydrolipoamide succinyltransferase): A1G_01290.
Step 6: Enzyme N6-(dihydrolipoyl)lysine <=> Enzyme N6-(lipoyl)lysine. Enzyme N6-(dihydrolipoyl)lysine + NAD+ <=> Enzyme N6-(lipoyl)lysine + NADH + H+ (R07618, EC 1.8.1.4). Catalysed by dihydrolipoyl dehydrogenase: A1G_04340, A1G_06780.
Step 7: Succinyl-CoA <=> Succinate. ATP + Succinate + CoA <=> ADP + Orthophosphate + Succinyl-CoA (R00405, EC 6.2.1.5). Catalysed by succinyl-CoA synthetase alpha subunit: A1G_03360; succinyl-CoA synthetase beta subunit: sucC (A1G_03365).
Step 8: Succinate <=> Fumarate. Quinone + Succinate <=> Hydroquinone + Fumarate (R02164, EC 1.3.5.1). Catalysed by succinate dehydrogenase flavoprotein subunit: sdhA (A1G_00980); succinate dehydrogenase iron-sulfur subunit: sdhB (A1G_00440); succinate dehydrogenase cytochrome b subunit: A1G_00965; succinate dehydrogenase membrane anchor subunit: A1G_00975.
Step 9: Fumarate <=> (S)-Malate. (S)-Malate <=> Fumarate + H2O (R01082, EC 4.2.1.2). Catalysed by fumarate hydratase, class II: fumC (A1G_05585).
Step 10: (S)-Malate <=> Oxaloacetate. (S)-Malate + NAD+ <=> Oxaloacetate + NADH + H+ (R00342, EC 1.1.1.37). Catalysed by malate dehydrogenase: A1G_02950.

## Reaction sequence 3
Step 1: ADP <=> dADP. dADP + Thioredoxin disulfide + H2O <=> Thioredoxin + ADP (R02017, EC 1.17.4.1). Catalysed by ribonucleoside-diphosphate reductase alpha chain: A1G_03670; ribonucleoside-diphosphate reductase beta chain: nrdF (A1G_03685).
Step 2: dADP <=> dATP. ATP + dADP <=> ADP + dATP (R01137, EC 2.7.4.6). Catalysed by nucleoside-diphosphate kinase: ndk (A1G_00525).
Step 3: New starting compound: GDP <=> dGDP. dGDP + Thioredoxin disulfide + H2O <=> GDP + Thioredoxin (R02019, EC 1.17.4.1). Catalysed by ribonucleoside-diphosphate reductase alpha chain: A1G_03670; ribonucleoside-diphosphate reductase beta chain: nrdF.
Step 4: dGDP <=> dGTP. ATP + dGDP <=> ADP + dGTP (R01857, EC 2.7.4.6). Catalysed by nucleoside-diphosphate kinase: ndk.
Step 5: New starting compound: CDP <=> dCDP. dCDP + Thioredoxin disulfide + H2O <=> Thioredoxin + CDP (R02024, EC 1.17.4.1). Catalysed by ribonucleoside-diphosphate reductase alpha chain: A1G_03670; ribonucleoside-diphosphate reductase beta chain: nrdF.
Step 6: dCDP <=> dCTP. ATP + dCDP <=> ADP + dCTP (R02326, EC 2.7.4.6). Catalysed by nucleoside-diphosphate kinase: ndk.
Step 7: New starting compound: UDP <=> dUDP. dUDP + Thioredoxin disulfide + H2O <=> Thioredoxin + UDP (R02018, EC 1.17.4.1). Catalysed by ribonucleoside-diphosphate reductase alpha chain: A1G_03670; ribonucleoside-diphosphate reductase beta chain: nrdF.
Step 8: dUDP <=> dUTP. ATP + dUDP <=> ADP + dUTP (R02331, EC 2.7.4.6). Catalysed by nucleoside-diphosphate kinase: ndk.

## Reaction sequence 4
Step 1: GTP <=> Formamidopyrimidine nucleoside triphosphate. GTP + H2O <=> Formamidopyrimidine nucleoside triphosphate (R00428, EC 3.5.4.16). Catalysed by GTP cyclohydrolase IA: folE (A1G_02990).
Step 2: Formamidopyrimidine nucleoside triphosphate <=> 2,5-Diaminopyrimidine nucleoside triphosphate. Formamidopyrimidine nucleoside triphosphate + H2O <=> 2,5-Diaminopyrimidine nucleoside triphosphate + Formate (R05046, EC 3.5.4.16). Catalysed by GTP cyclohydrolase IA: folE.
Step 3: 2,5-Diaminopyrimidine nucleoside triphosphate <=> 2,5-Diamino-6-(5'-triphosphoryl-3',4'-trihydroxy-2'-oxopentyl)-amino-4-oxopyrimidine (R05048, EC 3.5.4.16). Catalysed by GTP cyclohydrolase IA: folE.
Step 4: 2,5-Diamino-6-(5'-triphosphoryl-3',4'-trihydroxy-2'-oxopentyl)-amino-4-oxopyrimidine <=> 7,8-Dihydroneopterin 3'-triphosphate. 7,8-Dihydroneopterin 3'-triphosphate + H2O <=> 2,5-Diamino-6-(5'-triphosphoryl-3',4'-trihydroxy-2'-oxopentyl)-amino-4-oxopyrimidine (R04639, EC 3.5.4.16). Catalysed by GTP cyclohydrolase IA: folE.
Step 5: 7,8-Dihydroneopterin 3'-triphosphate <=> 6-Carboxy-5,6,7,8-tetrahydropterin. 7,8-Dihydroneopterin 3'-triphosphate + H2O <=> 6-Carboxy-5,6,7,8-tetrahydropterin + Acetaldehyde + Triphosphate (R09959, EC 4.1.2.50). Catalysed by 6-pyruvoyltetrahydropterin/6-carboxytetrahydropterin synthase: A1G_01285.
Step 6: 6-Carboxy-5,6,7,8-tetrahydropterin <=> 7-Carboxy-7-carbaguanine. 6-Carboxy-5,6,7,8-tetrahydropterin <=> 7-Carboxy-7-carbaguanine + Ammonia (R10002, EC 4.3.99.3). Catalysed by 7-carboxy-7-deazaguanine synthase: A1G_05140.
Step 7: 7-Carboxy-7-carbaguanine <=> 7-Cyano-7-carbaguanine. 2 ATP + Ammonia + 7-Carboxy-7-carbaguanine <=> 2 AMP + 2 Diphosphate + 7-Cyano-7-carbaguanine (R09978, EC 6.3.4.20). Catalysed by 7-cyano-7-deazaguanine synthase: A1G_05935.
Step 8: 7-Cyano-7-carbaguanine <=> 7-Aminomethyl-7-carbaguanine. 7-Aminomethyl-7-carbaguanine + 2 NADP+ <=> 7-Cyano-7-carbaguanine + 2 NADPH + 2 H+ (R07605, EC 1.7.1.13). Catalysed by 7-cyano-7-deazaguanine reductase: queF (A1G_00625).

## Reaction sequence 5
Step 1: UDP <=> dUDP. Reaction R02018 (A1G_03670, nrdF), as in step 7 of reaction sequence 3.
Step 2: dUDP <=> dUTP. Reaction R02331 (ndk), as in step 8 of reaction sequence 3.
Step 3: dUTP <=> dUMP. dUTP + H2O <=> dUMP + Diphosphate (R02100, EC 3.6.1.23). Catalysed by dUTP diphosphatase: dut (A1G_03095).
Step 4: dUMP <=> dTMP. 5,10-Methylenetetrahydrofolate + dUMP + NADPH + H+ <=> Tetrahydrofolate + dTMP + NADP+ (R06613, EC 2.1.1.148). Catalysed by thymidylate synthase (FAD): thyX (A1G_02310).
Step 5: dTMP <=> dTDP. ATP + dTMP <=> ADP + dTDP (R02094, EC 2.7.4.9). Catalysed by dTMP kinase: tdk (A1G_05815).
Step 6: dTDP <=> dTTP. ATP + dTDP <=> ADP + dTTP (R02093, EC 2.7.4.6). Catalysed by nucleoside-diphosphate kinase: ndk.

## Reaction sequence 6
Step 1: UMP <=> UDP. ATP + UMP <=> ADP + UDP (R00158, EC 2.7.4.22). Catalysed by uridylate kinase: pyrH (A1G_01120).
Step 2: UDP <=> UTP. ATP + UDP <=> ADP + UTP (R00156, EC 2.7.4.6). Catalysed by nucleoside-diphosphate kinase: ndk.
Step 3: UTP <=> CTP. ATP + UTP + Ammonia <=> ADP + Orthophosphate + CTP (R00571, EC 6.3.4.2). Catalysed by CTP synthase: A1G_02970. Alternatively: ATP + UTP + L-Glutamine + H2O <=> ADP + Orthophosphate + CTP + L-Glutamate (R00573, EC 6.3.4.2). Catalysed by CTP synthase: A1G_02970.
Step 4: CTP <=> CDP. ATP + CDP <=> ADP + CTP (R00570, EC 2.7.4.6). Catalysed by nucleoside-diphosphate kinase: ndk.

## Reaction sequence 7
Step 1: Octanoyl-[acp] <=> [Lipoyl-carrier protein E2]-N6-octanoyl-L-lysine. Octanoyl-[acp] + Lipoyl-carrier protein E2 <=> [Lipoyl-carrier protein E2]-N6-octanoyl-L-lysine + Acyl-carrier protein (R12427, EC 2.3.1.181). Catalysed by lipoyl(octanoyl) transferase: lipB (A1G_07450).
Step 2: [Lipoyl-carrier protein E2]-N6-octanoyl-L-lysine <=> Enzyme N6-(dihydrolipoyl)lysine. [Lipoyl-carrier protein E2]-N6-octanoyl-L-lysine + [Fe-S] cluster scaffold protein carrying a [4Fe-4S]2+ cluster + 2 S-Adenosyl-L-methionine + 2 Reduced [2Fe-2S] ferredoxin + 8 H+ <=> Enzyme N6-(dihydrolipoyl)lysine + [Fe-S] cluster scaffold protein + 2 Hydrogen sulfide + 4 Fe2+ + 2 L-Methionine + 2 5'-Deoxyadenosine + 2 Oxidized [2Fe-2S] ferredoxin (R12423, EC 2.8.1.8). Catalysed by lipoyl synthase: A1G_06300.
Step 3: From the substrate of step 1: Octanoyl-[acp] <=> [Glycine cleavage system H]-N6-octanoyl-L-lysine. Octanoyl-[acp] + Glycine cleavage system H <=> [Glycine cleavage system H]-N6-octanoyl-L-lysine + Acyl-carrier protein (R12428, EC 2.3.1.181). Catalysed by lipoyl(octanoyl) transferase: lipB.
Step 4: [Glycine cleavage system H]-N6-octanoyl-L-lysine <=> Dihydrolipoylprotein. [Glycine cleavage system H]-N6-octanoyl-L-lysine + [Fe-S] cluster scaffold protein carrying a [4Fe-4S]2+ cluster + 2 S-Adenosyl-L-methionine + 2 Reduced [2Fe-2S] ferredoxin + 8 H+ <=> Dihydrolipoylprotein + [Fe-S] cluster scaffold protein + 2 Hydrogen sulfide + 4 Fe2+ + 2 L-Methionine + 2 5'-Deoxyadenosine + 2 Oxidized [2Fe-2S] ferredoxin (R12424, EC 2.8.1.8). Catalysed by lipoyl synthase: A1G_06300.

## Reaction sequence 8
Step 1: Phosphatidate <=> CDP-diacylglycerol. CTP + Phosphatidate <=> Diphosphate + CDP-diacylglycerol (R01799, EC 2.7.7.41). Catalysed by phosphatidate cytidylyltransferase: A1G_03320.
Step 2: CDP-diacylglycerol <=> Phosphatidylserine. CDP-diacylglycerol + L-Serine <=> CMP + Phosphatidylserine (R01800, EC 2.7.8.8). Catalysed by CDP-diacylglycerol---serine O-phosphatidyltransferase: A1G_01865.
Step 3: Phosphatidylserine <=> Phosphatidylethanolamine. Phosphatidylserine <=> Phosphatidylethanolamine + CO2 (R02055, EC 4.1.1.65). Catalysed by phosphatidylserine decarboxylase: A1G_01860.

## Reaction sequence 9
Step 1: (S)-Malate <=> Pyruvate + CO2. (S)-Malate + NADP+ <=> Pyruvate + CO2 + NADPH + H+ (R00216, EC 1.1.1.40). Catalysed by malate dehydrogenase (oxaloacetate-decarboxylating)(NADP+): A1G_02875.
Step 2: Pyruvate <=> Phosphoenolpyruvate. ATP + Pyruvate + Orthophosphate <=> AMP + Phosphoenolpyruvate + Diphosphate (R00206, EC 2.7.9.1). Catalysed by pyruvate, orthophosphate dikinase: A1G_03840.

## Reaction sequence 10 (genes listed for only part of it)
Step 1: GTP <=> Formamidopyrimidine nucleoside triphosphate. Reaction R00428 (folE), as in step 1 of reaction sequence 4.
Step 2: Formamidopyrimidine nucleoside triphosphate <=> 2,5-Diaminopyrimidine nucleoside triphosphate. Reaction R05046 (folE), as in step 2 of reaction sequence 4.
Step 3: 2,5-Diaminopyrimidine nucleoside triphosphate <=> 2,5-Diamino-6-(5'-triphosphoryl-3',4'-trihydroxy-2'-oxopentyl)-amino-4-oxopyrimidine. Reaction R05048 (folE), as in step 3 of reaction sequence 4.
Step 4: 2,5-Diamino-6-(5'-triphosphoryl-3',4'-trihydroxy-2'-oxopentyl)-amino-4-oxopyrimidine <=> 7,8-Dihydroneopterin 3'-triphosphate. Reaction R04639 (folE), as in step 4 of reaction sequence 4.
Step 5: 7,8-Dihydroneopterin 3'-triphosphate <=> Dihydroneopterin phosphate. Reaction R04638. No gene is listed for this step.
Step 6: Dihydroneopterin phosphate <=> 7,8-Dihydroneopterin. Reaction R04621. No gene is listed for this step.
Step 7: 7,8-Dihydroneopterin <=> 6-(Hydroxymethyl)-7,8-dihydropterin. Reaction R03504. No gene is listed for this step.
Step 8: 6-(Hydroxymethyl)-7,8-dihydropterin <=> 6-Hydroxymethyl-7,8-dihydropterin diphosphate. ATP + 6-(Hydroxymethyl)-7,8-dihydropterin <=> AMP + 6-Hydroxymethyl-7,8-dihydropterin diphosphate (R03503, EC 2.7.6.3). Catalysed by 2-amino-4-hydroxy-6-hydroxymethyldihydropteridine diphosphokinase / dihydropteroate synthase: A1G_00225.
Step 9: From the product of step 7: 6-(Hydroxymethyl)-7,8-dihydropterin <=> Dihydropteroate. 6-(Hydroxymethyl)-7,8-dihydropterin + 4-Aminobenzoate <=> Dihydropteroate + H2O (R03066, EC 2.5.1.15). Catalysed by 2-amino-4-hydroxy-6-hydroxymethyldihydropteridine diphosphokinase / dihydropteroate synthase: A1G_00225.
Step 10: From the product of step 8: 6-Hydroxymethyl-7,8-dihydropterin diphosphate <=> Dihydropteroate. 6-Hydroxymethyl-7,8-dihydropterin diphosphate + 4-Aminobenzoate <=> Diphosphate + Dihydropteroate (R03067, EC 2.5.1.15). Catalysed by 2-amino-4-hydroxy-6-hydroxymethyldihydropteridine diphosphokinase / dihydropteroate synthase: A1G_00225.
Step 11: Dihydropteroate <=> Dihydrofolate. ATP + Dihydropteroate + L-Glutamate <=> ADP + Orthophosphate + Dihydrofolate (R02237, EC 6.3.2.12, 6.3.2.17). Catalysed by dihydrofolate synthase / folylpolyglutamate synthase: A1G_03865.
Step 12: Dihydrofolate <=> Tetrahydrofolate. Tetrahydrofolate + NAD+ <=> Dihydrofolate + NADH + H+ (R00936, EC 1.5.1.3). Catalysed by dihydrofolate reductase: A1G_00215. Alternatively: Tetrahydrofolate + NADP+ <=> Dihydrofolate + NADPH + H+ (R00939, EC 1.5.1.3). Catalysed by dihydrofolate reductase: A1G_00215.

## Reaction sequence 11
Step 1: UDP-N-acetyl-alpha-D-glucosamine <=> UDP-3-O-(3-hydroxytetradecanoyl)-N-acetylglucosamine. (3R)-3-Hydroxytetradecanoyl-[acyl-carrier protein] + UDP-N-acetyl-alpha-D-glucosamine <=> Acyl-carrier protein + UDP-3-O-(3-hydroxytetradecanoyl)-N-acetylglucosamine (R04567, EC 2.3.1.129). Catalysed by UDP-N-acetylglucosamine acyltransferase: A1G_00035.
Step 2: UDP-3-O-(3-hydroxytetradecanoyl)-N-acetylglucosamine <=> UDP-3-O-(3-hydroxytetradecanoyl)-D-glucosamine. UDP-3-O-(3-hydroxytetradecanoyl)-N-acetylglucosamine + H2O <=> UDP-3-O-(3-hydroxytetradecanoyl)-D-glucosamine + Acetate (R04587, EC 3.5.1.108). Catalysed by UDP-3-O-[3-hydroxymyristoyl] N-acetylglucosamine deacetylase: lpxC (A1G_01940).
Step 3: UDP-3-O-(3-hydroxytetradecanoyl)-D-glucosamine <=> UDP-2,3-bis(3-hydroxytetradecanoyl)glucosamine. UDP-3-O-(3-hydroxytetradecanoyl)-D-glucosamine + (3R)-3-Hydroxytetradecanoyl-[acyl-carrier protein] <=> UDP-2,3-bis(3-hydroxytetradecanoyl)glucosamine + Acyl-carrier protein (R04550, EC 2.3.1.191). Catalysed by UDP-3-O-[3-hydroxymyristoyl] glucosamine N-acyltransferase: lpxD (A1G_00045).
Step 4: UDP-2,3-bis(3-hydroxytetradecanoyl)glucosamine <=> Lipid X. UDP-2,3-bis(3-hydroxytetradecanoyl)glucosamine + H2O <=> UMP + Lipid X (R04549, EC 3.6.1.54). Catalysed by UDP-2,3-diacylglucosamine hydrolase: A1G_06155.
Step 5: UDP-2,3-bis(3-hydroxytetradecanoyl)glucosamine + Lipid X <=> Lipid A disaccharide. UDP-2,3-bis(3-hydroxytetradecanoyl)glucosamine + Lipid X <=> UDP + Lipid A disaccharide (R04606, EC 2.4.1.182). Catalysed by lipid-A-disaccharide synthase: lpxB (A1G_02490).
Step 6: Lipid A disaccharide <=> 2,3,2'3'-Tetrakis(3-hydroxytetradecanoyl)-D-glucosaminyl-1,6-beta-D-glucosamine 1,4'-bisphosphate. ATP + Lipid A disaccharide <=> ADP + 2,3,2'3'-Tetrakis(3-hydroxytetradecanoyl)-D-glucosaminyl-1,6-beta-D-glucosamine 1,4'-bisphosphate (R04657, EC 2.7.1.130). Catalysed by tetraacyldisaccharide 4'-kinase: lpxK (A1G_06070).

This pathway is Metabolic pathways - Rickettsia rickettsii Sheila Smith.
KEGG pathway rri01100
Class: Pathway map
